Transport, extracellular in [Enterobacter] lignolyticus SCF1
Subsystem of KBase model GCF_000164865.1, a genome-scale metabolic model of [Enterobacter] lignolyticus SCF1. It holds 7 reactions and 6 genes.
The model file names no subsystems; reactions are grouped by the subsystem or pathway that their identifiers have in BiGG, VMH, KEGG or MetaCyc, so a group may be only a fragment of its pathway.

- L-Proline [extracellular space] + Na+ [extracellular space] <-> L-Proline [cytosol] + Na+ [cytosol]. Na+/Proline-L symporter, encoded by ENTCL_RS13740.
- Ca2+ [cytosol] + H+ [extracellular space] <-> Ca2+ [extracellular space] + H+ [cytosol]. calcium transport in/out via proton antiporter (EC 2.A.19.-.-), encoded by ENTCL_RS10225.
- H+ [extracellular space] + L-Lactate [extracellular space] <-> H+ [cytosol] + L-Lactate [cytosol]. L-lactate reversible transport via proton symport, encoded by ENTCL_RS00705.
- L-Lysine [extracellular space] + H+ [extracellular space] <-> L-Lysine [cytosol] + H+ [cytosol]. L-lysine reversible transport via proton symport, encoded by ENTCL_RS07700.
- Phosphate [extracellular space] + 3 Na+ [extracellular space] <-> Phosphate [cytosol] + 3 Na+ [cytosol]. phosphate transport in/out via three Na+ symporter (EC 2.A.58.-.-), encoded by ENTCL_RS20710.
- 2 Phosphate [cytosol] + L-Fucose 1-phosphate [extracellular space] <-> 2 Phosphate [extracellular space] + L-Fucose 1-phosphate [cytosol]. Fucose 1-phosphate transport via phosphate antiport, encoded by ENTCL_RS00185.
- 2 Phosphate [cytosol] + D-mannose-6-phosphate [extracellular space] <-> 2 Phosphate [extracellular space] + D-mannose-6-phosphate [cytosol]. Mannose-6-phosphate transport via phosphate antiport, encoded by ENTCL_RS00185.